One subsystem of GCF_001425355 (apachecolab/GEM-Generation-Pipeline), a genome-scale metabolic model of an organism or community that the file does not name: 3 reactions and 1 gene.
The model file names no subsystems; reactions are grouped by the subsystem or pathway that their identifiers have in BiGG, VMH, KEGG or MetaCyc, so a group may be only a fragment of its pathway.

1. 4 acetamidobutyrate deacetylase, EC 3.5.1.63
   4 Acetamidobutanoate + H2O -> 4-Aminobutanoate + Acetate  (cytosol)

2. Amidase, EC 3.5.1.4
   Acetamide + H2O -> Acetate + Ammonium  (cytosol)
   Genes: WP_055986230.1

3. Choline dehydrogenase, EC 1.1.1.1
   Choline + NAD+ -> Betaine aldehyde + H+ + NADH  (cytosol)

Subsystem: Other Amino Acid Metabolism